GCA_000156175.1 (dienerlab/2026_strain_course): coenzyme A biosynthesis I (prokaryotic)
Organism: an organism or community that the file does not name
3 reactions and 1 gene.

1. (R)-4'-Phosphopantothenate:L-cysteine ligase, EC 6.3.2.5
   CTP + L-Cysteine + 4-phosphopantothenate -> PPi + 2 H+ + CMP + (R)-4'-Phosphopantothenoyl-L-cysteine  (cytosol)
   Genes: GG692710_1_411
   KEGG R04231; MetaNetX MNXR103119

2. N-[(R)-4'-Phosphopantothenoyl]-L-cysteine carboxy-lyase, EC 4.1.1.36
   H+ + (R)-4'-Phosphopantothenoyl-L-cysteine -> CO2 + Phosphopantetheine  (cytosol)
   Genes: GG692710_1_411
   KEGG R03269; MetaNetX MNXR103098

3. (R)-4'-Phosphopantothenate:L-cysteine ligase, EC 6.3.2.5
   ATP + L-Cysteine + 4-phosphopantothenate -> PPi + 2 H+ + AMP + (R)-4'-Phosphopantothenoyl-L-cysteine  (cytosol)
   Genes: GG692710_1_411
   KEGG R04230; MetaNetX MNXR103120